One subsystem of SRR9222312.asm1 (Gibbons-Lab/2021_microbiome_course_data), a genome-scale metabolic model of an organism or community that the file does not name: 4 reactions and 6 genes.
The model file names no subsystems; reactions are grouped by the subsystem or pathway that their identifiers have in BiGG, VMH, KEGG or MetaCyc, so a group may be only a fragment of its pathway.

1. Fatty acid biosynthesis (n-C14:1)
   Dodecanoyl-ACP (n-C12:0ACP) + 2 H+ + Malonyl-[acyl-carrier protein] + NADPH => Acyl carrier protein + CO2 + H2O + NADP+ + Cis-tetradec-7-enoyl-[acyl-carrier protein] (n-C14:1)  (cytosol)
   Genes: (k141_27_489 and k141_27_491 and k141_27_493 and k141_27_494) or (k141_27_489 and k141_27_491 and k141_27_492 and k141_27_493 and k141_27_494)

2. B-ketoacyl synthetase (octadecanoate), EC 2.3.1.41
   Acetyl-CoA + 23 H+ + 8 Malonyl CoA + 16 NADPH => 8 CO2 + 9 CoA + 7 H2O + 16 NADP+ + Octadecanoate (n-C18:0)  (cytosol)
   Genes: (k141_27_491 and k141_27_492 and k141_27_493 and k141_27_496) or (k141_27_489 and k141_27_491 and k141_27_492 and k141_27_493 and k141_27_496)

3. B-ketoacyl synthetase (n-C18:1)
   Acetyl-CoA + 22 H+ + 8 Malonyl CoA + 15 NADPH => 8 CO2 + 9 CoA + 7 H2O + 15 NADP+ + Octadecenoate (n-C18:1)  (cytosol)
   Genes: (k141_27_491 and k141_27_492 and k141_27_493 and k141_27_496) or (k141_27_489 and k141_27_491 and k141_27_492 and k141_27_493 and k141_27_496)

4. B-ketoacyl synthetase (n-C16:1)
   Acetyl-CoA + 19 H+ + 7 Malonyl CoA + 13 NADPH => 7 CO2 + 8 CoA + 6 H2O + Hexadecenoate (n-C16:1) + 13 NADP+  (cytosol)
   Genes: (k141_27_491 and k141_27_492 and k141_27_493 and k141_27_496) or (k141_27_489 and k141_27_491 and k141_27_492 and k141_27_493 and k141_27_496)

Genes: k141_27_489, k141_27_491, k141_27_493, k141_27_494, k141_27_492, k141_27_496

Subsystem: Fatty acid synthesis